Pathway: Biosynthesis of secondary metabolites - Flavobacterium capsici (part 1 of 2)
KEGG pathway fcj01110
Organism: Flavobacterium capsici (Prokaryotes > Bacteria > Bacteroidota > Flavobacterium)
Derived from the reference map by orthology, which does not show that the pathway is active here.
Only part of this genome's gene assignments is listed here.
Class: Pathway map

[Heme biosynthesis, plants and bacteria, glutamate => heme (module M00121, complete in this genome)]
1) L-Glutamate <=> L-Glutamyl-tRNA(Glu). tRNA(Glu) + L-Glutamate + ATP <=> L-Glutamyl-tRNA(Glu) + Diphosphate + AMP (R05578, EC 6.1.1.17). Catalysed by glutamyl-tRNA synthetase: gltX (RN605_10080).
2) L-Glutamyl-tRNA(Glu) <=> (S)-4-Amino-5-oxopentanoate. L-Glutamyl-tRNA(Glu) + NADPH + H+ <=> (S)-4-Amino-5-oxopentanoate + tRNA(Glu) + NADP+ (R04109, EC 1.2.1.70). Catalysed by glutamyl-tRNA reductase: hemA (RN605_10510).
3) (S)-4-Amino-5-oxopentanoate <=> 5-Aminolevulinate. 5-Aminolevulinate <=> (S)-4-Amino-5-oxopentanoate (R02272, EC 5.4.3.8). Catalysed by glutamate-1-semialdehyde 2,1-aminomutase: hemL (RN605_07140).
4) 5-Aminolevulinate <=> Porphobilinogen. 2 5-Aminolevulinate <=> Porphobilinogen + 2 H2O (R00036, EC 4.2.1.24). Catalysed by porphobilinogen synthase: hemB (RN605_10540).
5) Porphobilinogen <=> Hydroxymethylbilane. 4 Porphobilinogen + H2O <=> Hydroxymethylbilane + 4 Ammonia (R00084, EC 2.5.1.61). Catalysed by hydroxymethylbilane synthase: hemC (RN605_10515).
6) Hydroxymethylbilane <=> Uroporphyrinogen III. Hydroxymethylbilane <=> Uroporphyrinogen III + H2O (R03165, EC 4.2.1.75). Catalysed by uroporphyrinogen-III synthase: RN605_10520, RN605_11375.
7) Uroporphyrinogen III <=> Coproporphyrinogen III. Uroporphyrinogen III <=> Coproporphyrinogen III + 4 CO2 (R03197, EC 4.1.1.37). Catalysed by uroporphyrinogen decarboxylase: hemE (RN605_10525).
8) Coproporphyrinogen III <=> Protoporphyrinogen IX. Coproporphyrinogen III + Oxygen <=> Protoporphyrinogen IX + 2 CO2 + 2 H2O (R03220, EC 1.3.3.3). Catalysed by coproporphyrinogen III oxidase: hemF (RN605_10535). Alternatively: Coproporphyrinogen III + 2 S-Adenosyl-L-methionine <=> Protoporphyrinogen IX + 2 CO2 + 2 L-Methionine + 2 5'-Deoxyadenosine (R06895, EC 1.3.98.3). Catalysed by oxygen-independent coproporphyrinogen III oxidase: hemN (RN605_05105).
9) Protoporphyrinogen IX => Protoporphyrin. Protoporphyrinogen IX + 3 Acceptor <=> Protoporphyrin + 3 Reduced acceptor (R12605, EC 1.3.99.-). Catalysed by protoporphyrinogen IX oxidase: RN605_10495.
10) Protoporphyrin <=> Heme. Protoporphyrin + Fe2+ <=> Heme + 2 H+ (R00310, EC 4.98.1.1). Catalysed by protoporphyrin/coproporphyrin ferrochelatase: hemH (RN605_10500).

[Lysine biosynthesis, DAP aminotransferase pathway, aspartate => lysine (module M00527, complete in this genome)]
1) L-Aspartate <=> 4-Phospho-L-aspartate. ATP + L-Aspartate <=> ADP + 4-Phospho-L-aspartate (R00480, EC 2.7.2.4). Catalysed by aspartate kinase: RN605_08950; bifunctional aspartokinase / homoserine dehydrogenase 1: thrA (RN605_01320).
2) 4-Phospho-L-aspartate <=> L-Aspartate 4-semialdehyde. L-Aspartate 4-semialdehyde + Orthophosphate + NADP+ <=> 4-Phospho-L-aspartate + NADPH + H+ (R02291, EC 1.2.1.11). Catalysed by aspartate-semialdehyde dehydrogenase: RN605_09075.
3) L-Aspartate 4-semialdehyde <=> (2S,4S)-4-Hydroxy-2,3,4,5-tetrahydrodipicolinate. L-Aspartate 4-semialdehyde + Pyruvate <=> (2S,4S)-4-Hydroxy-2,3,4,5-tetrahydrodipicolinate + H2O (R10147, EC 4.3.3.7). Catalysed by 4-hydroxy-tetrahydrodipicolinate synthase: dapA (RN605_03150).
4) (2S,4S)-4-Hydroxy-2,3,4,5-tetrahydrodipicolinate <=> 2,3,4,5-Tetrahydrodipicolinate. 2,3,4,5-Tetrahydrodipicolinate + NAD+ + H2O <=> (2S,4S)-4-Hydroxy-2,3,4,5-tetrahydrodipicolinate + NADH + H+ (R04198, EC 1.17.1.8). Catalysed by 4-hydroxy-tetrahydrodipicolinate reductase: dapB (RN605_05890). Alternatively: 2,3,4,5-Tetrahydrodipicolinate + NADP+ + H2O <=> (2S,4S)-4-Hydroxy-2,3,4,5-tetrahydrodipicolinate + NADPH + H+ (R04199, EC 1.17.1.8). Catalysed by 4-hydroxy-tetrahydrodipicolinate reductase: dapB.
5) 2,3,4,5-Tetrahydrodipicolinate <=> LL-2,6-Diaminoheptanedioate. LL-2,6-Diaminoheptanedioate + 2-Oxoglutarate <=> 2,3,4,5-Tetrahydrodipicolinate + L-Glutamate + H2O (R07613, EC 2.6.1.83). Catalysed by LL-diaminopimelate aminotransferase: RN605_12115.
6) LL-2,6-Diaminoheptanedioate <=> meso-2,6-Diaminoheptanedioate (R02735, EC 5.1.1.7). Catalysed by diaminopimelate epimerase: dapF (RN605_06910).
7) meso-2,6-Diaminoheptanedioate <=> L-Lysine. meso-2,6-Diaminoheptanedioate <=> L-Lysine + CO2 (R00451, EC 4.1.1.20). Catalysed by diaminopimelate decarboxylase: lysA (RN605_12985).

[Threonine biosynthesis, aspartate => homoserine => threonine (module M00018, complete in this genome)]
1) L-Aspartate <=> 4-Phospho-L-aspartate. Reaction R00480 (RN605_08950, thrA), as in step 1 of module M00527.
2) 4-Phospho-L-aspartate <=> L-Aspartate 4-semialdehyde. Reaction R02291 (RN605_09075), as in step 2 of module M00527.
3) L-Aspartate 4-semialdehyde <=> L-Homoserine. L-Homoserine + NAD+ <=> L-Aspartate 4-semialdehyde + NADH + H+ (R01773, EC 1.1.1.3). Catalysed by bifunctional aspartokinase / homoserine dehydrogenase 1: thrA. Alternatively: L-Homoserine + NADP+ <=> L-Aspartate 4-semialdehyde + NADPH + H+ (R01775, EC 1.1.1.3). Catalysed by bifunctional aspartokinase / homoserine dehydrogenase 1: thrA.
4) L-Homoserine <=> O-Phospho-L-homoserine. ATP + L-Homoserine <=> ADP + O-Phospho-L-homoserine (R01771, EC 2.7.1.39). Catalysed by homoserine kinase: RN605_01315.
5) O-Phospho-L-homoserine <=> L-Threonine. O-Phospho-L-homoserine + H2O <=> L-Threonine + Orthophosphate (R01466, EC 4.2.3.1). Catalysed by threonine synthase: thrC (RN605_01310).

[dTDP-L-Rha biosynthesis, Glc-1P => dTDP-L-Rha (module M00793, complete in this genome)]
1) D-Glucose 1-phosphate <=> dTDP-glucose. dTTP + D-Glucose 1-phosphate <=> Diphosphate + dTDP-glucose (R02328, EC 2.7.7.24). Catalysed by glucose-1-phosphate thymidylyltransferase: rfbA (RN605_10185), RN605_10390.
2) dTDP-glucose <=> dTDP-4-oxo-6-deoxy-D-glucose. dTDP-glucose <=> dTDP-4-oxo-6-deoxy-D-glucose + H2O (R06513, EC 4.2.1.46). Catalysed by dTDP-glucose 4,6-dehydratase: RN605_10260, rfbB (RN605_13085).
3) dTDP-4-oxo-6-deoxy-D-glucose <=> dTDP-4-dehydro-beta-L-rhamnose (R06514, EC 5.1.3.13). Catalysed by dTDP-4-dehydrorhamnose 3,5-epimerase: rfbC (RN605_10190).
4) dTDP-4-dehydro-beta-L-rhamnose <=> dTDP-L-rhamnose. dTDP-L-rhamnose + NADP+ <=> dTDP-4-dehydro-beta-L-rhamnose + NADPH + H+ (R02777, EC 1.1.1.133). Catalysed by dTDP-4-dehydrorhamnose reductase: rfbD (RN605_10195).

[Zeaxanthin biosynthesis, lycopene => beta-carotene => zeaxanthin (module M01045, complete in this genome)]
1) Lycopene <=> gamma-Carotene (R05341, EC 5.5.1.19). Catalysed by lycopene beta-cyclase: RN605_10625.
2) gamma-Carotene <=> beta-Carotene (R03824, EC 5.5.1.19). Catalysed by lycopene beta-cyclase: RN605_10625.
3) beta-Carotene <=> beta-Cryptoxanthin. beta-Carotene + 2 Reduced ferredoxin + H+ + Oxygen <=> beta-Cryptoxanthin + 2 Oxidized ferredoxin + H2O (R07558, EC 1.14.15.24). Catalysed by beta-carotene 3-hydroxylase: RN605_05665.
4) beta-Cryptoxanthin <=> Zeaxanthin. beta-Cryptoxanthin + 2 Reduced ferredoxin + H+ + Oxygen <=> Zeaxanthin + 2 Oxidized ferredoxin + H2O (R07559, EC 1.14.15.24). Catalysed by beta-carotene 3-hydroxylase: RN605_05665.

[C10-C20 isoprenoid biosynthesis, bacteria (module M00364, complete in this genome)]
1) Dimethylallyl diphosphate + Isopentenyl diphosphate <=> Geranyl diphosphate. Dimethylallyl diphosphate + Isopentenyl diphosphate <=> Diphosphate + Geranyl diphosphate (R01658, EC 2.5.1.1). Catalysed by geranylgeranyl diphosphate synthase, type II: RN605_11195.
2) Geranyl diphosphate + Isopentenyl diphosphate <=> trans,trans-Farnesyl diphosphate. Geranyl diphosphate + Isopentenyl diphosphate <=> Diphosphate + trans,trans-Farnesyl diphosphate (R02003, EC 2.5.1.10). Catalysed by geranylgeranyl diphosphate synthase, type II: RN605_11195.
3) trans,trans-Farnesyl diphosphate + Isopentenyl diphosphate <=> Geranylgeranyl diphosphate. trans,trans-Farnesyl diphosphate + Isopentenyl diphosphate <=> Diphosphate + Geranylgeranyl diphosphate (R02061, EC 2.5.1.29). Catalysed by geranylgeranyl diphosphate synthase, type II: RN605_11195.

[Riboflavin biosynthesis, plants and bacteria, GTP => riboflavin/FMN/FAD (module M00125, partly present)]
1) GTP <=> 2,5-Diamino-6-(5-phospho-D-ribosylamino)pyrimidin-4(3H)-one. GTP + 4 H2O <=> Formate + 2,5-Diamino-6-(5-phospho-D-ribosylamino)pyrimidin-4(3H)-one + 2 Orthophosphate (R00425, EC 3.5.4.25). Catalysed by 3,4-dihydroxy 2-butanone 4-phosphate synthase / GTP cyclohydrolase II: ribB (RN605_03960).
2) 2,5-Diamino-6-(5-phospho-D-ribosylamino)pyrimidin-4(3H)-one <=> 5-Amino-6-(5'-phosphoribosylamino)uracil. 2,5-Diamino-6-(5-phospho-D-ribosylamino)pyrimidin-4(3H)-one + H2O <=> 5-Amino-6-(5'-phosphoribosylamino)uracil + Ammonia (R03459, EC 3.5.4.26). Catalysed by diaminohydroxyphosphoribosylaminopyrimidine deaminase / 5-amino-6-(5-phosphoribosylamino)uracil reductase: ribD (RN605_06855).
3) 5-Amino-6-(5'-phosphoribosylamino)uracil <=> 5-Amino-6-(5'-phospho-D-ribitylamino)uracil. 5-Amino-6-(5'-phospho-D-ribitylamino)uracil + NADP+ <=> 5-Amino-6-(5'-phosphoribosylamino)uracil + NADPH + H+ (R03458, EC 1.1.1.193). Catalysed by diaminohydroxyphosphoribosylaminopyrimidine deaminase / 5-amino-6-(5-phosphoribosylamino)uracil reductase: ribD.
4) 5-Amino-6-(5'-phospho-D-ribitylamino)uracil <=> 5-Amino-6-(1-D-ribitylamino)uracil. Reaction R07280.
5) New starting compound: D-Ribulose 5-phosphate <=> L-3,4-Dihydroxybutan-2-one 4-phosphate. D-Ribulose 5-phosphate <=> L-3,4-Dihydroxybutan-2-one 4-phosphate + Formate (R07281, EC 4.1.99.12). Catalysed by 3,4-dihydroxy 2-butanone 4-phosphate synthase / GTP cyclohydrolase II: ribB.
6) 5-Amino-6-(1-D-ribitylamino)uracil + L-3,4-Dihydroxybutan-2-one 4-phosphate <=> 6,7-Dimethyl-8-(D-ribityl)lumazine. 5-Amino-6-(1-D-ribitylamino)uracil + L-3,4-Dihydroxybutan-2-one 4-phosphate <=> 6,7-Dimethyl-8-(D-ribityl)lumazine + 2 H2O + Orthophosphate (R04457, EC 2.5.1.78). Catalysed by 6,7-dimethyl-8-ribityllumazine synthase: ribH (RN605_05925).
7) 6,7-Dimethyl-8-(D-ribityl)lumazine <=> Riboflavin. 2 6,7-Dimethyl-8-(D-ribityl)lumazine <=> Riboflavin + 5-Amino-6-(1-D-ribitylamino)uracil (R00066, EC 2.5.1.9). Catalysed by riboflavin synthase: RN605_09725.
8) Riboflavin <=> FMN. ATP + Riboflavin <=> ADP + FMN (R00549, EC 2.7.1.26). Catalysed by riboflavin kinase / FMN adenylyltransferase: RN605_10975.
9) FMN <=> FAD. ATP + FMN <=> Diphosphate + FAD (R00161, EC 2.7.7.2). Catalysed by riboflavin kinase / FMN adenylyltransferase: RN605_10975.

[Menaquinone biosynthesis, chorismate (+ polyprenyl-PP) => menaquinol (module M00116, partly present)]
1) Chorismate <=> Isochorismate (R01717, EC 5.4.4.2). Catalysed by isochorismate synthase: RN605_05830.
2) Isochorismate <=> 2-Succinyl-5-enolpyruvyl-6-hydroxy-3-cyclohexene-1-carboxylate. Isochorismate + 2-Oxoglutarate <=> 2-Succinyl-5-enolpyruvyl-6-hydroxy-3-cyclohexene-1-carboxylate + CO2 (R08165, EC 2.2.1.9). Catalysed by 2-succinyl-5-enolpyruvyl-6-hydroxy-3-cyclohexene-1-carboxylate synthase: menD (RN605_02600).
3) 2-Succinyl-5-enolpyruvyl-6-hydroxy-3-cyclohexene-1-carboxylate <=> (1R,6R)-6-Hydroxy-2-succinylcyclohexa-2,4-diene-1-carboxylate. Reaction R08166.
4) (1R,6R)-6-Hydroxy-2-succinylcyclohexa-2,4-diene-1-carboxylate <=> 2-Succinylbenzoate. 2-Succinylbenzoate + H2O <=> (1R,6R)-6-Hydroxy-2-succinylcyclohexa-2,4-diene-1-carboxylate (R04031, EC 4.2.1.113). Catalysed by o-succinylbenzoate synthase: RN605_04370.
5) 2-Succinylbenzoate <=> 2-Succinylbenzoyl-CoA. ATP + 2-Succinylbenzoate + CoA <=> AMP + Diphosphate + 2-Succinylbenzoyl-CoA (R04030, EC 6.2.1.26). Catalysed by o-succinylbenzoate---CoA ligase: RN605_02990.
6) 2-Succinylbenzoyl-CoA <=> 1,4-Dihydroxy-2-naphthoyl-CoA. 2-Succinylbenzoyl-CoA <=> 1,4-Dihydroxy-2-naphthoyl-CoA + H2O (R07263, EC 4.1.3.36). Catalysed by naphthoate synthase: RN605_04400.
7) 1,4-Dihydroxy-2-naphthoyl-CoA <=> 1,4-Dihydroxy-2-naphthoate. 1,4-Dihydroxy-2-naphthoyl-CoA + H2O <=> 1,4-Dihydroxy-2-naphthoate + CoA (R07262, EC 3.1.2.28). Catalysed by 1,4-dihydroxy-2-naphthoyl-CoA hydrolase: RN605_05835.
8) 1,4-Dihydroxy-2-naphthoate + all-trans-Polyprenyl diphosphate <=> Demethylmenaquinol. all-trans-Polyprenyl diphosphate + 1,4-Dihydroxy-2-naphthoate <=> Demethylmenaquinol + Diphosphate + CO2 (R10757, EC 2.5.1.74). Catalysed by 1,4-dihydroxy-2-naphthoate polyprenyltransferase: menA (RN605_04385).
9) Demethylmenaquinol <=> Menaquinol. Demethylmenaquinol + S-Adenosyl-L-methionine <=> Menaquinol + S-Adenosyl-L-homocysteine (R09736, EC 2.1.1.163). Catalysed by demethylmenaquinone methyltransferase / 2-methoxy-6-polyprenyl-1,4-benzoquinol methylase: ubiE (RN605_11955).

[Shikimate pathway, phosphoenolpyruvate + erythrose-4P => chorismate (module M00022, partly present)]
1) Phosphoenolpyruvate + D-Erythrose 4-phosphate <=> 2-Dehydro-3-deoxy-D-arabino-heptonate 7-phosphate. Reaction R01826.
2) 2-Dehydro-3-deoxy-D-arabino-heptonate 7-phosphate <=> 3-Dehydroquinate. 2-Dehydro-3-deoxy-D-arabino-heptonate 7-phosphate <=> 3-Dehydroquinate + Orthophosphate (R03083, EC 4.2.3.4). Catalysed by 3-dehydroquinate synthase: aroB (RN605_03540).
3) 3-Dehydroquinate <=> 3-Dehydroshikimate. 3-Dehydroquinate <=> 3-Dehydroshikimate + H2O (R03084, EC 4.2.1.10). Catalysed by 3-dehydroquinate dehydratase II: aroQ (RN605_06760).
4) 3-Dehydroshikimate <=> Shikimate. Reaction R02413.
5) Shikimate <=> Shikimate 3-phosphate. ATP + Shikimate <=> ADP + Shikimate 3-phosphate (R02412, EC 2.7.1.71). Catalysed by shikimate kinase: RN605_05630.
6) Shikimate 3-phosphate <=> 5-O-(1-Carboxyvinyl)-3-phosphoshikimate. Phosphoenolpyruvate + Shikimate 3-phosphate <=> Orthophosphate + 5-O-(1-Carboxyvinyl)-3-phosphoshikimate (R03460, EC 2.5.1.19). Catalysed by 3-phosphoshikimate 1-carboxyvinyltransferase: aroA (RN605_12160).
7) 5-O-(1-Carboxyvinyl)-3-phosphoshikimate <=> Chorismate. 5-O-(1-Carboxyvinyl)-3-phosphoshikimate <=> Chorismate + Orthophosphate (R01714, EC 4.2.3.5). Catalysed by chorismate synthase: aroC (RN605_01110).

[C5 isoprenoid biosynthesis, mevalonate pathway (module M00095, partly present)]
1) Acetyl-CoA <=> Acetoacetyl-CoA. 2 Acetyl-CoA <=> CoA + Acetoacetyl-CoA (R00238, EC 2.3.1.16, 2.3.1.9). Catalysed by acetyl-CoA C-acetyltransferase: RN605_03470; acetyl-CoA acyltransferase: RN605_01625.
2) Acetoacetyl-CoA + Acetyl-CoA <=> (S)-3-Hydroxy-3-methylglutaryl-CoA. (S)-3-Hydroxy-3-methylglutaryl-CoA + CoA <=> Acetyl-CoA + H2O + Acetoacetyl-CoA (R01978, EC 2.3.3.10). Catalysed by hydroxymethylglutaryl-CoA synthase: RN605_04615.
3) (S)-3-Hydroxy-3-methylglutaryl-CoA <=> (R)-Mevalonate. Reaction R02082.
4) (R)-Mevalonate <=> (R)-5-Phosphomevalonate. ATP + (R)-Mevalonate <=> ADP + (R)-5-Phosphomevalonate (R02245, EC 2.7.1.36). Catalysed by mevalonate kinase: RN605_11660.
5) (R)-5-Phosphomevalonate <=> (R)-5-Diphosphomevalonate. Reaction R03245.
6) (R)-5-Diphosphomevalonate <=> Isopentenyl diphosphate. ATP + (R)-5-Diphosphomevalonate <=> ADP + Orthophosphate + Isopentenyl diphosphate + CO2 (R01121, EC 4.1.1.33). Catalysed by diphosphomevalonate decarboxylase: mvaD (RN605_11665).
7) Isopentenyl diphosphate <=> Dimethylallyl diphosphate (R01123, EC 5.3.3.2). Catalysed by isopentenyl-diphosphate Delta-isomerase: idi (RN605_13470).

[Glyoxylate cycle (module M00012, partly present)]
1) Acetyl-CoA + Oxaloacetate <=> Citrate. Citrate + CoA <=> Acetyl-CoA + H2O + Oxaloacetate (R00351, EC 2.3.3.1). Catalysed by citrate synthase: RN605_13000.
2) Citrate <=> cis-Aconitate. Citrate <=> cis-Aconitate + H2O (R01325, EC 4.2.1.3). Catalysed by aconitate hydratase A / 2-methylisocitrate dehydratase: RN605_06930.
3) cis-Aconitate <=> Isocitrate. Isocitrate <=> cis-Aconitate + H2O (R01900, EC 4.2.1.3). Catalysed by aconitate hydratase A / 2-methylisocitrate dehydratase: RN605_06930.
4) Isocitrate <=> Glyoxylate. Reaction R00479.
5) Acetyl-CoA + Glyoxylate => (S)-Malate. Reaction R00472 or R00473 then R10612.
6) (S)-Malate <=> Oxaloacetate. (S)-Malate + NAD+ <=> Oxaloacetate + NADH + H+ (R00342, EC 1.1.1.37). Catalysed by malate dehydrogenase: mdh (RN605_05355).

[Pantothenate biosynthesis, valine/L-aspartate => pantothenate (module M00119, partly present)]
1) L-Valine <=> 3-Methyl-2-oxobutanoic acid. L-Valine + 2-Oxoglutarate <=> 3-Methyl-2-oxobutanoic acid + L-Glutamate (R01214, EC 2.6.1.42). Catalysed by branched-chain amino acid aminotransferase: RN605_01535, RN605_06815, RN605_07185.
2) 3-Methyl-2-oxobutanoic acid <=> 2-Dehydropantoate. 5,10-Methylenetetrahydrofolate + 3-Methyl-2-oxobutanoic acid + H2O <=> Tetrahydrofolate + 2-Dehydropantoate (R01226, EC 2.1.2.11). Catalysed by 3-methyl-2-oxobutanoate hydroxymethyltransferase: panB (RN605_04585).
3) 2-Dehydropantoate <=> (R)-Pantoate. Reaction R02472.
4) New starting compound: L-Aspartate <=> beta-Alanine. L-Aspartate <=> beta-Alanine + CO2 (R00489, EC 4.1.1.11). Catalysed by aspartate 1-decarboxylase: RN605_10875.
5) (R)-Pantoate + beta-Alanine <=> Pantothenate. ATP + (R)-Pantoate + beta-Alanine <=> AMP + Diphosphate + Pantothenate (R02473, EC 6.3.2.1). Catalysed by pantoate--beta-alanine ligase: panC (RN605_10880).

[Phenylalanine biosynthesis, chorismate => phenylpyruvate => phenylalanine (module M00024, partly present)]
1) Chorismate <=> Prephenate (R01715, EC 5.4.99.5). Catalysed by chorismate mutase: RN605_12125.
2) Prephenate <=> Phenylpyruvate. Prephenate <=> Phenylpyruvate + H2O + CO2 (R01373, EC 4.2.1.51). Catalysed by prephenate dehydratase: RN605_12110.
3) Phenylpyruvate <=> L-Phenylalanine. L-Phenylalanine + 2-Oxoglutarate <=> Phenylpyruvate + L-Glutamate (R00694, EC 2.6.1.1). Catalysed by aspartate aminotransferase: RN605_03525, RN605_07930.

[Trehalose biosynthesis, D-glucose-1P => trehalose (module M00565, partly present)]
1) D-Glucose 1-phosphate <=> ADP-glucose. ATP + D-Glucose 1-phosphate <=> Diphosphate + ADP-glucose (R00948, EC 2.7.7.27). Catalysed by glucose-1-phosphate adenylyltransferase: RN605_00735.
2) ADP-glucose <=> Amylose. ADP-glucose + Amylose <=> ADP + Amylose (R02421, EC 2.4.1.21). Catalysed by starch synthase: RN605_10885.
3) Amylose <=> Starch (R02110, EC 2.4.1.18). Catalysed by 1,4-alpha-glucan branching enzyme: glgB (RN605_04930).
4) Starch <=> Maltodextrin. Reaction R11261.
5) Maltodextrin <=> 1-alpha-D-[(1->4)-alpha-D-Glucosyl](n-1)-alpha-D-glucopyranoside. Reaction R01824.
6) 1-alpha-D-[(1->4)-alpha-D-Glucosyl](n-1)-alpha-D-glucopyranoside <=> alpha,alpha-Trehalose. Reaction R11256.

[Lutein biosynthesis, plants, lycopene => lutein (module M01040, partly present)]
1) Lycopene <=> delta-Carotene. Reaction R06963.
2) delta-Carotene <=> alpha-Carotene (R06962, EC 5.5.1.19). Catalysed by lycopene beta-cyclase: RN605_10625.
3) alpha-Carotene <=> Zeinoxanthin. alpha-Carotene + 2 Reduced ferredoxin + H+ + Oxygen <=> Zeinoxanthin + 2 Oxidized ferredoxin + H2O (R07530, EC 1.14.15.24). Catalysed by beta-carotene 3-hydroxylase: RN605_05665.
4) Zeinoxanthin <=> Lutein. Reaction R07531.

[Further reactions]
  3-Oxo-OPC8-CoA <=> OPC6-CoA. OPC6-CoA + Acetyl-CoA <=> CoA + 3-Oxo-OPC8-CoA (R07891, EC 2.3.1.16). Catalysed by acetyl-CoA acyltransferase: RN605_01625.
  3-Oxo-OPC6-CoA <=> OPC4-CoA. OPC4-CoA + Acetyl-CoA <=> CoA + 3-Oxo-OPC6-CoA (R07895, EC 2.3.1.16). Catalysed by acetyl-CoA acyltransferase: RN605_01625.
  3-Oxo-OPC4-CoA <=> (+)-7-Isojasmonic acid CoA. (+)-7-Isojasmonic acid CoA + Acetyl-CoA <=> CoA + 3-Oxo-OPC4-CoA (R07899, EC 2.3.1.16). Catalysed by acetyl-CoA acyltransferase: RN605_01625.
  15-cis-Phytoene <=> all-trans-Phytofluene. 15-cis-Phytoene + Acceptor <=> all-trans-Phytofluene + Reduced acceptor (R09692, EC 1.3.99.28, 1.3.99.29, 1.3.99.31). Catalysed by phytoene desaturase: RN605_05655.
  all-trans-Phytofluene <=> all-trans-zeta-Carotene. all-trans-Phytofluene + Acceptor <=> all-trans-zeta-Carotene + Reduced acceptor (R04787, EC 1.3.99.28, 1.3.99.29, 1.3.99.31). Catalysed by phytoene desaturase: RN605_05655.
  all-trans-zeta-Carotene <=> all-trans-Neurosporene. all-trans-zeta-Carotene + Reduced acceptor + Oxygen <=> all-trans-Neurosporene + 2 H2O + Acceptor (R04798, EC 1.3.99.26, 1.3.99.28, 1.3.99.31). Catalysed by phytoene desaturase: RN605_05655.
  all-trans-Neurosporene <=> Lycopene. all-trans-Neurosporene + Reduced acceptor + Oxygen <=> Lycopene + Acceptor + 2 H2O (R04800, EC 1.3.99.26, 1.3.99.31). Catalysed by phytoene desaturase: RN605_05655.
  (S)-3-Hydroxy-3-methylglutaryl-CoA <=> (R)-Mevalonate. (R)-Mevalonate + CoA + 2 NAD+ <=> (S)-3-Hydroxy-3-methylglutaryl-CoA + 2 NADH + 2 H+ (R02081, EC 1.1.1.88). Catalysed by hydroxymethylglutaryl-CoA reductase: RN605_11830.
  (S)-3-Methyl-2-oxopentanoic acid <=> L-Isoleucine. L-Isoleucine + 2-Oxoglutarate <=> (S)-3-Methyl-2-oxopentanoic acid + L-Glutamate (R02199, EC 2.6.1.42). Catalysed by branched-chain amino acid aminotransferase: RN605_01535, RN605_06815, RN605_07185.
  Glycine <=> L-Serine. 5,10-Methylenetetrahydrofolate + Glycine + H2O <=> Tetrahydrofolate + L-Serine (R00945, EC 2.1.2.1). Catalysed by glycine hydroxymethyltransferase: glyA (RN605_02885).
  Glycine <=> Ammonia. Glycine + Tetrahydrofolate + NAD+ <=> 5,10-Methylenetetrahydrofolate + Ammonia + CO2 + NADH + H+ (R01221, EC 1.4.1.27). Catalysed by glycine cleavage system P protein (glycine dehydrogenase): gcvP (RN605_12475); dihydrolipoyl dehydrogenase: lpdA (RN605_03920), lpdA (RN605_06285); glycine cleavage system T protein (aminomethyltransferase): gcvT (RN605_02895); glycine cleavage system H protein: gcvH (RN605_08530).
  2-Methoxy-6-all-trans-polyprenyl-1,4-benzoquinol <=> 5-Methoxy-2-methyl-3-(all-trans-polyprenyl)benzene-1,4-diol. S-Adenosyl-L-methionine + 2-Methoxy-6-all-trans-polyprenyl-1,4-benzoquinol <=> S-Adenosyl-L-homocysteine + 5-Methoxy-2-methyl-3-(all-trans-polyprenyl)benzene-1,4-diol (R09737, EC 2.1.1.201). Catalysed by demethylmenaquinone methyltransferase / 2-methoxy-6-polyprenyl-1,4-benzoquinol methylase: ubiE.
  3,4-Dihydroxy-L-phenylalanine <=> 4,5-seco-Dopa. 3,4-Dihydroxy-L-phenylalanine + Oxygen <=> 4,5-seco-Dopa (R08836, EC 1.13.11.-). Catalysed by 4,5-DOPA dioxygenase extradiol: ygiD (RN605_04415).
  D-Fructose 6-phosphate <=> D-Mannose 6-phosphate. D-Mannose 6-phosphate <=> D-Fructose 6-phosphate (R00772, EC 5.3.1.8). Catalysed by mannose-6-phosphate isomerase: RN605_13485.
  D-Mannose 6-phosphate <=> D-Mannose 1-phosphate (R01818, EC 5.4.2.8). Catalysed by phosphomannomutase: glmM (RN605_00950).
  D-Mannose 1-phosphate <=> GDP-mannose. GTP + D-Mannose 1-phosphate <=> Diphosphate + GDP-mannose (R00885, EC 2.7.7.13). Catalysed by mannose-1-phosphate guanylyltransferase: RN605_12430.
  D-Glyceraldehyde 3-phosphate + Pyruvate <=> 1-Deoxy-D-xylulose 5-phosphate. Pyruvate + D-Glyceraldehyde 3-phosphate <=> 1-Deoxy-D-xylulose 5-phosphate + CO2 (R05636, EC 2.2.1.7). Catalysed by 1-deoxy-D-xylulose-5-phosphate synthase: RN605_08905.
  Anthranilate <=> Anthraniloyl-CoA. ATP + Anthranilate + CoA <=> AMP + Diphosphate + Anthraniloyl-CoA (R00982, EC 6.2.1.32). Catalysed by 2-aminobenzoate-CoA ligase: RN605_01230.
  L-Methionine <=> S-Adenosyl-L-methionine. Orthophosphate + Diphosphate + S-Adenosyl-L-methionine <=> ATP + L-Methionine + H2O (R00177, EC 2.5.1.6). Catalysed by S-adenosylmethionine synthetase: metK (RN605_12050).
  L-Serine <=> O-Acetyl-L-serine. L-Serine + Acetyl-CoA <=> O-Acetyl-L-serine + CoA (R00586, EC 2.3.1.30). Catalysed by serine O-acetyltransferase: RN605_13145.
  Ammonia <=> L-Glutamine. ATP + L-Glutamate + Ammonia <=> ADP + Orthophosphate + L-Glutamine (R00253, EC 6.3.1.2). Catalysed by glutamine synthetase: RN605_01015.
  L-Glutamine <=> Carbamoyl phosphate. 2 ATP + L-Glutamine + HCO3- + H2O <=> 2 ADP + Orthophosphate + L-Glutamate + Carbamoyl phosphate (R00575, EC 6.3.5.5). Catalysed by carbamoyl-phosphate synthase large subunit: carB (RN605_06625); carbamoyl-phosphate synthase small subunit: carA (RN605_12850).
  Chorismate <=> Anthranilate. Chorismate + Ammonia <=> Anthranilate + Pyruvate + H2O (R00985, EC 4.1.3.27). Catalysed by anthranilate synthase component II: RN605_00570.
  Chorismate <=> Anthranilate. Chorismate + L-Glutamine <=> Anthranilate + Pyruvate + L-Glutamate (R00986, EC 4.1.3.27). Catalysed by anthranilate synthase component II: RN605_00570.
  Canthaxanthin <=> Phoenicoxanthin. Canthaxanthin + 2 Reduced ferredoxin + H+ + Oxygen <=> Phoenicoxanthin + 2 Oxidized ferredoxin + H2O (R07568, EC 1.14.15.24). Catalysed by beta-carotene 3-hydroxylase: RN605_05665.
  Phoenicoxanthin <=> Astaxanthin. Phoenicoxanthin + 2 Reduced ferredoxin + H+ + Oxygen <=> Astaxanthin + 2 Oxidized ferredoxin + H2O (R07572, EC 1.14.15.24). Catalysed by beta-carotene 3-hydroxylase: RN605_05665.
  L-Arogenate <=> L-Phenylalanine. L-Arogenate <=> L-Phenylalanine + H2O + CO2 (R00691, EC 4.2.1.51). Catalysed by prephenate dehydratase: RN605_12110.
  trans,trans-Farnesyl diphosphate <=> di-trans,poly-cis-Undecaprenyl diphosphate. trans,trans-Farnesyl diphosphate + 8 Isopentenyl diphosphate <=> di-trans,poly-cis-Undecaprenyl diphosphate + 8 Diphosphate (R06447, EC 2.5.1.31). Catalysed by undecaprenyl diphosphate synthase: RN605_08385.
  trans,trans-Farnesyl diphosphate <=> all-trans-Octaprenyl diphosphate. trans,trans-Farnesyl diphosphate + 5 Isopentenyl diphosphate <=> all-trans-Octaprenyl diphosphate + 5 Diphosphate (R09248, EC 2.5.1.90). Catalysed by octaprenyl-diphosphate synthase: RN605_07790.
  Acyl-carrier protein + Malonyl-CoA <=> Malonyl-[acyl-carrier protein]. Malonyl-CoA + Acyl-carrier protein <=> CoA + Malonyl-[acyl-carrier protein] (R01626, EC 2.3.1.39). Catalysed by [acyl-carrier-protein] S-malonyltransferase: fabD (RN605_07975).
